Cationic antimicrobial peptide (CAMP) resistance - Mycobacterium avium subsp. paratuberculosis MAP4
KEGG pathway mao01503
Organism: Mycobacterium avium subsp. paratuberculosis MAP4 (Prokaryotes > Bacteria > Actinomycetota > Mycobacterium)
Derived from the reference map by orthology, which does not show that the pathway is active here.
Only part of this genome's gene assignments is listed here.
Class: Human Diseases > Drug resistance: antimicrobial

Genes
- MAP4_1804: putative N-acetylmuramoyl-L-alanine amidase [K01448; EC 3.5.1.28]
- MAP4_3552: putative N-acetylmuramoyl-L-alanine amidase [K01448; EC 3.5.1.28]
- MAP4_4467: putative peptidoglycan hydrolase [K01448; EC 3.5.1.28]
- MAP4_3864: iron-regulated peptidyl-prolyl cis-transisomerase PpiA [K03767; EC 5.2.1.8]
- MAP4_1265: serine protease [K04771; EC 3.4.21.107]
